One subsystem of AGORA2 Escherichia coli P0301867 4, a genome-scale metabolic model of Escherichia coli P0301867 4, version 2.01: 14 reactions and 14 genes.

reaction | equation | compartment | EC | gene rule | PMID
4-amino-5-hydroxymethyl-2-methylpyrimidine synthetase | 5-amino-1-(5-phospho-D-ribosyl)imidazole + H2O => 4-Amino-5-hydroxymethyl-2-methylpyrimidine + glycolaldehyde + 0.5 O2 + phosphate | cytosol | - | ECP03018674_RS23995 | -
hydroxymethylpyrimidine kinase (ATP) | 4-Amino-5-hydroxymethyl-2-methylpyrimidine + ATP => 4-Amino-2-methyl-5-phosphomethylpyrimidine + ADP + H+ | cytosol | 2.7.1.49 | ECP03018674_RS13370 | -
phosphomethylpyrimidine kinase | 4-Amino-2-methyl-5-phosphomethylpyrimidine + ATP => 2-Methyl-4-amino-5-hydroxymethylpyrimidine diphosphate + ADP | cytosol | 2.7.4.7 | 1116068.3.2624_18.peg | -
thiamine-phosphate diphosphorylase | 2-Methyl-4-amino-5-hydroxymethylpyrimidine diphosphate + 4-Methyl-5-(2-phosphoethyl)-thiazole + H+ => Diphosphate + Thiamin monophosphate | cytosol | 2.5.1.3 | ECP03018674_RS23990 | -
Thiamin Phosphatase | H2O + Thiamin monophosphate => phosphate + Thiamin | cytosol | 3.1.3.1, 3.1.3.100, 3.1.3.2 | - | -
thiamine kinase | ATP + Thiamin => ADP + H+ + Thiamin monophosphate | cytosol | 2.7.1.89 | ECP03018674_RS08240 | -
thiamine-phosphate kinase | ATP + Thiamin monophosphate => ADP + Thiamine diphosphate | cytosol | 2.7.4.16 | ECP03018674_RS04440 | -
Thiamine-phosphate diphosphorylase | 2-Methyl-4-amino-5-hydroxymethylpyrimidine diphosphate + 4-Methyl-5-[2-(phosphonooxy)ethyl]-1,3-thiazole-2-carboxylate + 2 H+ <=> CO2 + Diphosphate + Thiamin monophosphate | cytosol | - | 1116068.3.4747_5.peg | -
4-amino-2-methyl-5-phosphomethylpyrimidine synthetase | 5-amino-1-(5-phospho-D-ribosyl)imidazole + H2O + NAD+ => 4-Amino-2-methyl-5-phosphomethylpyrimidine + 2 Formate + 3 H+ + NADH | cytosol | - | - | -
4-amino-2-methyl-5-phosphomethylpyrimidine synthetase | 5-amino-1-(5-phospho-D-ribosyl)imidazole + S-Adenosyl-L-methionine => 4-Amino-2-methyl-5-phosphomethylpyrimidine + carbon monoxide + 5-Deoxyadenosine + Formate + 2 H+ + L-methionine | cytosol | - | 1116068.3.4748_16.peg | -
hydroxyethylthiazole kinase | 4-Methyl-5-(2-hydroxyethyl)-thiazole + ATP => 4-Methyl-5-(2-phosphoethyl)-thiazole + ADP + H+ | cytosol | 2.7.1.50 | ECP03018674_RS13375 | -
tRNA uracil 4-sulfurtransferase | Adenylyl-[ThiS protein] + S-sulfanylcysteine-[IscS protein] + NADPH <=> AMP + HS-[IscS protein] + NADP+ + Thiocarboxy-[ThiS protein] | cytosol | - | 1116068.3.862_21.peg | -
Thiazole synthase | 1-deoxy-D-xylulose 5-phosphate + Iminoglycine + Thiocarboxy-[ThiS protein] <=> 2-[(2R,5Z)-2-Carboxy-4-methylthiazol-5(2H)-ylidene]ethyl phosphate + 2 H2O + H+ + [ThiS protein] | cytosol | - | 1116068.3.4744.peg | -
thiazole phosphate synthesis | ATP + L-cysteine + 1-deoxy-D-xylulose 5-phosphate + L-tyrosine => 4-Hydroxy-benzyl alcohol + 4-Methyl-5-(2-phosphoethyl)-thiazole + L-alanine + AMP + CO2 + H2O + H+ + Diphosphate | cytosol | - | unknown gene and ECP03018674_RS23980 and ECP03018674_RS23985 and ECP03018674_RS23975 and unknown genes | -

Subsystem: Thiamine metabolism